Microbial metabolism in diverse environments - Janibacter sp. YB324 (part 1 of 2)
KEGG pathway jay01120
Organism: Janibacter sp. YB324 (Prokaryotes > Bacteria > Actinomycetota > Janibacter)
Projected from a reference pathway through KEGG orthologs, so not all of it need apply to this organism.
Only part of this genome's gene assignments is listed here.
Class: Pathway map

## Catechol meta-cleavage, catechol => acetyl-CoA / 4-methylcatechol => propanoyl-CoA (module M00569, complete in this genome)
(1) Catechol <=> 2-Hydroxymuconate semialdehyde. Catechol + Oxygen <=> 2-Hydroxymuconate semialdehyde (R00816, EC 1.13.11.2). Catalysed by catechol 2,3-dioxygenase: H7A72_00040.
(2) 2-Hydroxymuconate semialdehyde <=> 2-Hydroxymuconate. 2-Hydroxymuconate semialdehyde + NAD+ + H2O <=> 2-Hydroxymuconate + NADH + H+ (R02762, EC 1.2.1.85). Catalysed by aminomuconate-semialdehyde/2-hydroxymuconate-6-semialdehyde dehydrogenase: H7A72_00120.
(3) 2-Hydroxymuconate <=> gamma-Oxalocrotonate (R03966, EC 5.3.2.6). Catalysed by 4-oxalocrotonate tautomerase: H7A72_00115.
(4) gamma-Oxalocrotonate <=> 2-Hydroxy-2,4-pentadienoate. gamma-Oxalocrotonate <=> 2-Hydroxy-2,4-pentadienoate + CO2 (R02602, EC 4.1.1.77). Catalysed by 2-oxo-3-hexenedioate decarboxylase: H7A72_00110.
Alternative to steps 2-4: 2-Hydroxymuconate semialdehyde <=> 2-Hydroxy-2,4-pentadienoate. 2-Hydroxy-2,4-pentadienoate + Formate <=> 2-Hydroxymuconate semialdehyde + H2O (R02604, EC 3.7.1.9). Catalysed by 2-hydroxymuconate-semialdehyde hydrolase: H7A72_00170.
(5) 2-Hydroxy-2,4-pentadienoate <=> 4-Hydroxy-2-oxopentanoate. 2-Hydroxy-2,4-pentadienoate + H2O <=> 4-Hydroxy-2-oxopentanoate (R02601, EC 4.2.1.80). Catalysed by 2-keto-4-pentenoate hydratase: H7A72_00095.
(6) 4-Hydroxy-2-oxopentanoate <=> Pyruvate + Acetaldehyde. Acetaldehyde + Pyruvate <=> 4-Hydroxy-2-oxopentanoate (R00750, EC 4.1.3.39). Catalysed by 4-hydroxy 2-oxovalerate aldolase: dmpG (H7A72_00105).
(7) Acetaldehyde <=> Acetyl-CoA. Acetaldehyde + CoA + NAD+ <=> Acetyl-CoA + NADH + H+ (R00228, EC 1.2.1.10). Catalysed by acetaldehyde dehydrogenase: H7A72_00100.
(8) New starting compound: 4-Methylcatechol <=> 2-Hydroxy-5-methyl-cis,cis-muconic semialdehyde. 4-Methylcatechol + Oxygen <=> 2-Hydroxy-5-methyl-cis,cis-muconic semialdehyde (R05295, EC 1.13.11.2). Catalysed by catechol 2,3-dioxygenase: H7A72_00040.
(9) 2-Hydroxy-5-methyl-cis,cis-muconic semialdehyde <=> 2-Hydroxy-5-methyl-cis,cis-muconate. 2-Hydroxy-5-methyl-cis,cis-muconic semialdehyde + NAD+ + H2O <=> 2-Hydroxy-5-methyl-cis,cis-muconate + NADH + H+ (R05353, EC 1.2.1.85). Catalysed by aminomuconate-semialdehyde/2-hydroxymuconate-6-semialdehyde dehydrogenase: H7A72_00120.
(10) 2-Hydroxy-5-methyl-cis,cis-muconate <=> 2-Oxo-5-methyl-cis-muconate (R05389, EC 5.3.2.6). Catalysed by 4-oxalocrotonate tautomerase: H7A72_00115.
(11) 2-Oxo-5-methyl-cis-muconate <=> 2-Hydroxy-cis-hex-2,4-dienoate. 2-Oxo-5-methyl-cis-muconate <=> 2-Hydroxy-cis-hex-2,4-dienoate + CO2 (R05374, EC 4.1.1.77). Catalysed by 2-oxo-3-hexenedioate decarboxylase: H7A72_00110.
Alternative to steps 9-11: 2-Hydroxy-5-methyl-cis,cis-muconic semialdehyde <=> 2-Hydroxy-cis-hex-2,4-dienoate. 2-Hydroxy-5-methyl-cis,cis-muconic semialdehyde + H2O <=> Formate + 2-Hydroxy-cis-hex-2,4-dienoate (R05865, EC 3.7.1.9). Catalysed by 2-hydroxymuconate-semialdehyde hydrolase: H7A72_00170.
(12) 2-Hydroxy-cis-hex-2,4-dienoate <=> 4-Hydroxy-2-oxohexanoic acid. Reaction R05864.
(13) 4-Hydroxy-2-oxohexanoic acid <=> Pyruvate + Propanal. Reaction R05298.
(14) Propanal <=> Propanoyl-CoA. Reaction R09097.

## Pentose phosphate pathway (Pentose phosphate cycle) (module M00004, complete in this genome)
(1) beta-D-Glucose 6-phosphate <=> D-Glucono-1,5-lactone 6-phosphate. beta-D-Glucose 6-phosphate + NADP+ <=> D-Glucono-1,5-lactone 6-phosphate + NADPH + H+ (R02736, EC 1.1.1.363, 1.1.1.49). Catalysed by glucose-6-phosphate 1-dehydrogenase: zwf (H7A72_07540), H7A72_08425. Alternatively: beta-D-Glucose 6-phosphate + NAD+ <=> D-Glucono-1,5-lactone 6-phosphate + NADH + H+ (R10907, EC 1.1.1.363). Catalysed by glucose-6-phosphate 1-dehydrogenase: zwf, H7A72_08425.
(2) D-Glucono-1,5-lactone 6-phosphate <=> 6-Phospho-D-gluconate. D-Glucono-1,5-lactone 6-phosphate + H2O <=> 6-Phospho-D-gluconate (R02035, EC 3.1.1.31). Catalysed by 6-phosphogluconolactonase: pgl (H7A72_08435).
(3) 6-Phospho-D-gluconate <=> D-Ribulose 5-phosphate. 6-Phospho-D-gluconate + NADP+ <=> D-Ribulose 5-phosphate + CO2 + NADPH + H+ (R01528, EC 1.1.1.44). Catalysed by 6-phosphogluconate dehydrogenase: gnd (H7A72_00015). Alternatively: 6-Phospho-D-gluconate + NAD+ <=> D-Ribulose 5-phosphate + CO2 + NADH + H+ (R10221, EC 1.1.1.343). Catalysed by 6-phosphogluconate dehydrogenase: gnd.
(4) D-Ribulose 5-phosphate <=> D-Xylulose 5-phosphate (R01529, EC 5.1.3.1). Catalysed by ribulose-phosphate 3-epimerase: rpe (H7A72_08795).
(5) From the product of step 3: D-Ribulose 5-phosphate <=> D-Ribose 5-phosphate. D-Ribose 5-phosphate <=> D-Ribulose 5-phosphate (R01056, EC 5.3.1.6). Catalysed by ribose 5-phosphate isomerase B: H7A72_10515.
(6) D-Ribose 5-phosphate + D-Xylulose 5-phosphate <=> Sedoheptulose 7-phosphate + D-Glyceraldehyde 3-phosphate. Sedoheptulose 7-phosphate + D-Glyceraldehyde 3-phosphate <=> D-Ribose 5-phosphate + D-Xylulose 5-phosphate (R01641, EC 2.2.1.1). Catalysed by transketolase: H7A72_08410.
(7) Sedoheptulose 7-phosphate + D-Glyceraldehyde 3-phosphate <=> D-Erythrose 4-phosphate + D-Fructose 6-phosphate (R08575, EC 2.2.1.2). Catalysed by transaldolase: tal (H7A72_08415).
(8) D-Erythrose 4-phosphate + D-Xylulose 5-phosphate <=> D-Fructose 6-phosphate + D-Glyceraldehyde 3-phosphate. D-Fructose 6-phosphate + D-Glyceraldehyde 3-phosphate <=> D-Erythrose 4-phosphate + D-Xylulose 5-phosphate (R01067, EC 2.2.1.1). Catalysed by transketolase: H7A72_08410.
(9) D-Fructose 6-phosphate <=> alpha-D-Glucose 6-phosphate. alpha-D-Glucose 6-phosphate <=> D-Fructose 6-phosphate (R13199, EC 5.3.1.9). Catalysed by glucose-6-phosphate isomerase: H7A72_08420.
(10) alpha-D-Glucose 6-phosphate <=> beta-D-Glucose 6-phosphate (R02739, EC 5.3.1.9). Catalysed by glucose-6-phosphate isomerase: H7A72_08420.

## Entner-Doudoroff pathway, glucose-6P => glyceraldehyde-3P + pyruvate (module M00008, complete in this genome)
(1) beta-D-Glucose 6-phosphate <=> D-Glucono-1,5-lactone 6-phosphate. Reaction R02736 (zwf, H7A72_08425), as in step 1 of module M00004.
(2) D-Glucono-1,5-lactone 6-phosphate <=> 6-Phospho-D-gluconate. Reaction R02035 (pgl), as in step 2 of module M00004.
(3) 6-Phospho-D-gluconate <=> 2-Dehydro-3-deoxy-6-phospho-D-gluconate. 6-Phospho-D-gluconate <=> 2-Dehydro-3-deoxy-6-phospho-D-gluconate + H2O (R02036, EC 4.2.1.12). Catalysed by phosphogluconate dehydratase: H7A72_07535.
(4) 2-Dehydro-3-deoxy-6-phospho-D-gluconate <=> D-Glyceraldehyde 3-phosphate + Pyruvate (R05605, EC 4.1.2.14). Catalysed by 2-dehydro-3-deoxyphosphogluconate aldolase / (4S)-4-hydroxy-2-oxoglutarate aldolase: eda (H7A72_07530).

## Reductive citrate cycle (Arnon-Buchanan cycle) (module M00173, partly present)
(1) Acetyl-CoA <=> Pyruvate. 2 Reduced ferredoxin + Acetyl-CoA + CO2 + 2 H+ <=> 2 Oxidized ferredoxin + Pyruvate + CoA (R01196, EC 1.2.7.11). Catalysed by 2-oxoglutarate/2-oxoacid ferredoxin oxidoreductase subunit alpha: H7A72_02435; 2-oxoglutarate/2-oxoacid ferredoxin oxidoreductase subunit beta: H7A72_02430.
(2) Pyruvate <=> Phosphoenolpyruvate. ATP + Pyruvate + Orthophosphate <=> AMP + Phosphoenolpyruvate + Diphosphate (R00206, EC 2.7.9.1). Catalysed by pyruvate, orthophosphate dikinase: H7A72_15110.
(3) Phosphoenolpyruvate <=> Oxaloacetate. Reaction R00345.
Alternative to steps 2-3: Pyruvate <=> Oxaloacetate. ATP + Pyruvate + HCO3- <=> ADP + Orthophosphate + Oxaloacetate (R00344, EC 6.4.1.1). Catalysed by pyruvate carboxylase: H7A72_09565.
(4) Oxaloacetate <=> (S)-Malate. (S)-Malate + NAD+ <=> Oxaloacetate + NADH + H+ (R00342, EC 1.1.1.37). Catalysed by malate dehydrogenase: H7A72_12015.
(5) (S)-Malate <=> Fumarate. (S)-Malate <=> Fumarate + H2O (R01082, EC 4.2.1.2). Catalysed by fumarate hydratase, class II: fumC (H7A72_15260).
(6) Fumarate <=> Succinate. Quinone + Succinate <=> Hydroquinone + Fumarate (R02164, EC 1.3.5.1). Catalysed by succinate dehydrogenase flavoprotein subunit: H7A72_12820; succinate dehydrogenase iron-sulfur subunit: H7A72_12815.
(7) Succinate <=> Succinyl-CoA. ATP + Succinate + CoA <=> ADP + Orthophosphate + Succinyl-CoA (R00405, EC 6.2.1.5). Catalysed by succinyl-CoA synthetase alpha subunit: sucD (H7A72_12095); succinyl-CoA synthetase beta subunit: sucC (H7A72_12100).
(8) Succinyl-CoA <=> 2-Oxoglutarate. 2 Reduced ferredoxin + Succinyl-CoA + CO2 + 2 H+ <=> 2 Oxidized ferredoxin + 2-Oxoglutarate + CoA (R01197, EC 1.2.7.11, 1.2.7.3). Catalysed by 2-oxoglutarate/2-oxoacid ferredoxin oxidoreductase subunit alpha: H7A72_02435; 2-oxoglutarate/2-oxoacid ferredoxin oxidoreductase subunit beta: H7A72_02430.
(9) 2-Oxoglutarate <=> Isocitrate. Isocitrate + NADP+ <=> 2-Oxoglutarate + CO2 + NADPH + H+ (R00267, EC 1.1.1.42). Catalysed by isocitrate dehydrogenase: H7A72_11885.
(10) Isocitrate <=> cis-Aconitate. Isocitrate <=> cis-Aconitate + H2O (R01900, EC 4.2.1.3). Catalysed by aconitate hydratase: H7A72_06920.
(11) cis-Aconitate <=> Citrate. Citrate <=> cis-Aconitate + H2O (R01325, EC 4.2.1.3). Catalysed by aconitate hydratase: H7A72_06920.
(12) Citrate <=> (3S)-Citryl-CoA. Reaction R01322.
(13) (3S)-Citryl-CoA <=> Oxaloacetate + Acetyl-CoA. Reaction R00354.

## Reductive pentose phosphate cycle (Calvin cycle) (module M00165, partly present)
(1) CO2 + D-Ribulose 1,5-bisphosphate <=> 3-Phospho-D-glycerate. Reaction R00024.
(2) 3-Phospho-D-glycerate <=> 3-Phospho-D-glyceroyl phosphate. ATP + 3-Phospho-D-glycerate <=> ADP + 3-Phospho-D-glyceroyl phosphate (R01512, EC 2.7.2.3). Catalysed by phosphoglycerate kinase: H7A72_08455.
(3) 3-Phospho-D-glyceroyl phosphate <=> D-Glyceraldehyde 3-phosphate. D-Glyceraldehyde 3-phosphate + Orthophosphate + NAD+ <=> 3-Phospho-D-glyceroyl phosphate + NADH + H+ (R01061, EC 1.2.1.12). Catalysed by glyceraldehyde 3-phosphate dehydrogenase (phosphorylating): gap (H7A72_08460), H7A72_15050.
(4) D-Glyceraldehyde 3-phosphate <=> Glycerone phosphate (R01015, EC 5.3.1.1). Catalysed by triosephosphate isomerase (TIM): H7A72_08450.
(5) D-Glyceraldehyde 3-phosphate + Glycerone phosphate <=> D-Fructose 1,6-bisphosphate. D-Fructose 1,6-bisphosphate <=> Glycerone phosphate + D-Glyceraldehyde 3-phosphate (R01068, EC 4.1.2.13). Catalysed by fructose-bisphosphate aldolase, class II: fbaA (H7A72_01095).
(6) D-Fructose 1,6-bisphosphate <=> D-Fructose 6-phosphate. D-Fructose 1,6-bisphosphate + H2O <=> D-Fructose 6-phosphate + Orthophosphate (R00762, EC 3.1.3.11). Catalysed by fructose-1,6-bisphosphatase II: glpX (H7A72_03095).
(7) D-Fructose 6-phosphate + D-Glyceraldehyde 3-phosphate <=> D-Erythrose 4-phosphate + D-Xylulose 5-phosphate. Reaction R01067 (H7A72_08410), as in step 8 of module M00004.
(8) D-Erythrose 4-phosphate + Glycerone phosphate <=> Sedoheptulose 1,7-bisphosphate. Sedoheptulose 1,7-bisphosphate <=> Glycerone phosphate + D-Erythrose 4-phosphate (R01829, EC 4.1.2.13). Catalysed by fructose-bisphosphate aldolase, class II: fbaA.
(9) From the product of step 7: D-Erythrose 4-phosphate + D-Fructose 6-phosphate <=> Sedoheptulose 7-phosphate + D-Glyceraldehyde 3-phosphate. Reaction R08575 (tal), as in step 7 of module M00004.
(10) From the product of step 8: Sedoheptulose 1,7-bisphosphate <=> Sedoheptulose 7-phosphate. Reaction R01845.
(11) Sedoheptulose 7-phosphate + D-Glyceraldehyde 3-phosphate <=> D-Ribose 5-phosphate + D-Xylulose 5-phosphate. Reaction R01641 (H7A72_08410), as in step 6 of module M00004.
(12) D-Ribose 5-phosphate <=> D-Ribulose 5-phosphate. Reaction R01056 (H7A72_10515), as in step 5 of module M00004.
(13) From the product of step 11: D-Xylulose 5-phosphate <=> D-Ribulose 5-phosphate. Reaction R01529 (rpe), as in step 4 of module M00004.
(14) D-Ribulose 5-phosphate <=> D-Ribulose 1,5-bisphosphate. Reaction R01523.

## Ethylmalonyl pathway (module M00373, partly present)
(1) Acetyl-CoA <=> Acetoacetyl-CoA. 2 Acetyl-CoA <=> CoA + Acetoacetyl-CoA (R00238, EC 2.3.1.16, 2.3.1.9). Catalysed by acetyl-CoA C-acetyltransferase: H7A72_00320, H7A72_00625, H7A72_02640, H7A72_04325, H7A72_06365, H7A72_11205; acetyl-CoA acyltransferase: H7A72_07000.
(2) Acetoacetyl-CoA <=> (R)-3-Hydroxybutanoyl-CoA. Reaction R01977.
(3) (R)-3-Hydroxybutanoyl-CoA <=> Crotonoyl-CoA. Reaction R03027.
(4) Crotonoyl-CoA <=> (2S)-Ethylmalonyl-CoA. Reaction R09291.
(5) (2S)-Ethylmalonyl-CoA <=> (2R)-Ethylmalonyl-CoA (R09979, EC 5.1.99.1). Catalysed by methylmalonyl-CoA/ethylmalonyl-CoA epimerase: mce (H7A72_04315).
(6) (2R)-Ethylmalonyl-CoA <=> (2S)-Methylsuccinyl-CoA (R09292, EC 5.4.99.63). Catalysed by ethylmalonyl-CoA mutase: H7A72_04265.
(7) (2S)-Methylsuccinyl-CoA <=> 2-Methylfumaryl-CoA. Reaction R09293.
(8) 2-Methylfumaryl-CoA <=> L-erythro-3-Methylmalyl-CoA. L-erythro-3-Methylmalyl-CoA <=> 2-Methylfumaryl-CoA + H2O (R05076, EC 4.2.1.148). Catalysed by 2-methylfumaryl-CoA hydratase: H7A72_03565.
(9) L-erythro-3-Methylmalyl-CoA <=> Propanoyl-CoA + Glyoxylate. Propanoyl-CoA + Glyoxylate <=> L-erythro-3-Methylmalyl-CoA (R00934, EC 4.1.3.24). Catalysed by malyl-CoA/(S)-citramalyl-CoA lyase: H7A72_03525.
(10) Glyoxylate <=> L-Malyl-CoA. L-Malyl-CoA <=> Acetyl-CoA + Glyoxylate (R00473, EC 4.1.3.24). Catalysed by malyl-CoA/(S)-citramalyl-CoA lyase: H7A72_03525.
(11) L-Malyl-CoA <=> (S)-Malate. Reaction R10612.
(12) From the product of step 9: Propanoyl-CoA <=> (S)-Methylmalonyl-CoA. ATP + Propanoyl-CoA + HCO3- <=> ADP + Orthophosphate + (S)-Methylmalonyl-CoA (R01859, EC 6.4.1.3). Catalysed by acetyl-CoA/propionyl-CoA/long-chain acyl-CoA carboxylase, biotin carboxylase, biotin carboxyl carrier protein: H7A72_11665; acetyl-CoA/propionyl-CoA carboxylase carboxyl transferase subunit: H7A72_09445; propionyl-CoA/long-chain acyl-CoA carboxylase carboxyl transferase subunit: H7A72_11555.
(13) (S)-Methylmalonyl-CoA <=> (R)-Methylmalonyl-CoA. (R)-Methylmalonyl-CoA <=> (S)-Methylmalonyl-CoA (R02765, EC 5.1.99.1). Catalysed by methylmalonyl-CoA/ethylmalonyl-CoA epimerase: mce.
(14) (R)-Methylmalonyl-CoA <=> Succinyl-CoA (R00833, EC 5.4.99.2). Catalysed by methylmalonyl-CoA mutase: H7A72_02960, scpA (H7A72_02965).

## Ectoine biosynthesis, aspartate => ectoine (module M00033, partly present)
(1) L-Aspartate <=> 4-Phospho-L-aspartate. ATP + L-Aspartate <=> ADP + 4-Phospho-L-aspartate (R00480, EC 2.7.2.4). Catalysed by aspartate kinase: H7A72_13770.
(2) 4-Phospho-L-aspartate <=> L-Aspartate 4-semialdehyde. L-Aspartate 4-semialdehyde + Orthophosphate + NADP+ <=> 4-Phospho-L-aspartate + NADPH + H+ (R02291, EC 1.2.1.11). Catalysed by aspartate-semialdehyde dehydrogenase: H7A72_09685, H7A72_13765.
(3) L-Aspartate 4-semialdehyde <=> L-2,4-Diaminobutanoate. L-Glutamate + L-Aspartate 4-semialdehyde <=> 2-Oxoglutarate + L-2,4-Diaminobutanoate (R06977, EC 2.6.1.76). Catalysed by diaminobutyrate-2-oxoglutarate transaminase: ectB (H7A72_07640).
(4) L-2,4-Diaminobutanoate <=> N(gamma)-Acetyldiaminobutyrate. Reaction R06978.
(5) N(gamma)-Acetyldiaminobutyrate <=> Ectoine. N(gamma)-Acetyldiaminobutyrate <=> H2O + Ectoine (R06979, EC 4.2.1.108). Catalysed by L-ectoine synthase: H7A72_07635.

## Assimilatory sulfate reduction, sulfate => H2S (module M00176, partly present)
(1) Sulfate <=> Adenylyl sulfate. ATP + Sulfate <=> Diphosphate + Adenylyl sulfate (R00529, EC 2.7.7.4). Catalysed by sulfate adenylyltransferase subunit 1: H7A72_03900; sulfate adenylyltransferase subunit 2: cysD (H7A72_03905).
(2) Adenylyl sulfate <=> 3'-Phosphoadenylyl sulfate. Reaction R00509.
(3) 3'-Phosphoadenylyl sulfate <=> Sulfite. Thioredoxin + 3'-Phosphoadenylyl sulfate <=> Thioredoxin disulfide + Sulfite + Adenosine 3',5'-bisphosphate (R02021, EC 1.8.4.8). Catalysed by phosphoadenosine phosphosulfate reductase: H7A72_08320.
(4) Sulfite <=> Hydrogen sulfide. Hydrogen sulfide + 6 Oxidized ferredoxin + 3 H2O <=> Sulfite + 6 Reduced ferredoxin + 6 H+ (R00859, EC 1.8.7.1). Catalysed by sulfite reductase (ferredoxin): H7A72_08325.

## Assimilatory nitrate reduction, nitrate => ammonia (module M00531, partly present)
(1) Nitrate <=> Nitrite. Nitrite + Acceptor + H2O <=> Nitrate + Reduced acceptor (R00798, EC 1.7.99.-). Catalysed by assimilatory nitrate reductase catalytic subunit: H7A72_10860.
(2) Nitrite <=> Ammonia. Ammonia + 3 NAD+ + 2 H2O <=> Nitrite + 3 NADH + 3 H+ (R00787, EC 1.7.1.15). Catalysed by nitrite reductase (NADH) large subunit: nirB (H7A72_10870); nitrite reductase (NADH) small subunit: nirD (H7A72_10875).

## Further reactions
Acetyl-CoA <=> Malonyl-CoA. ATP + Acetyl-CoA + HCO3- <=> ADP + Orthophosphate + Malonyl-CoA (R00742, EC 6.4.1.2). Catalysed by acetyl-CoA/propionyl-CoA/long-chain acyl-CoA carboxylase, biotin carboxylase, biotin carboxyl carrier protein: H7A72_11665; acetyl-CoA/propionyl-CoA carboxylase carboxyl transferase subunit: H7A72_09445.
3-Hydroxypropionyl-CoA <=> Propenoyl-CoA. 3-Hydroxypropionyl-CoA <=> Propenoyl-CoA + H2O (R03045, EC 4.2.1.17). Catalysed by enoyl-CoA hydratase: H7A72_04400; 3-hydroxyacyl-CoA dehydrogenase / enoyl-CoA hydratase / 3-hydroxybutyryl-CoA epimerase: H7A72_00325.
(3S)-Citramalyl-CoA <=> Acetyl-CoA + Pyruvate (R00237, EC 4.1.3.25). Catalysed by malyl-CoA/(S)-citramalyl-CoA lyase: H7A72_03525.
Crotonoyl-CoA <=> (S)-3-Hydroxybutanoyl-CoA. (S)-3-Hydroxybutanoyl-CoA <=> Crotonoyl-CoA + H2O (R03026, EC 4.2.1.17). Catalysed by enoyl-CoA hydratase: H7A72_04400; 3-hydroxyacyl-CoA dehydrogenase / enoyl-CoA hydratase / 3-hydroxybutyryl-CoA epimerase: H7A72_00325.
(S)-3-Hydroxybutanoyl-CoA <=> Acetoacetyl-CoA. (S)-3-Hydroxybutanoyl-CoA + NAD+ <=> Acetoacetyl-CoA + NADH + H+ (R01975, EC 1.1.1.35). Catalysed by 3-hydroxyacyl-CoA dehydrogenase / enoyl-CoA hydratase / 3-hydroxybutyryl-CoA epimerase: H7A72_00325.
Oxaloacetate + Acetyl-CoA <=> Citrate. Citrate + CoA <=> Acetyl-CoA + H2O + Oxaloacetate (R00351, EC 2.3.3.1). Catalysed by citrate synthase: H7A72_01945, H7A72_03435.
Isocitrate <=> Oxalosuccinate. Isocitrate + NADP+ <=> Oxalosuccinate + NADPH + H+ (R01899, EC 1.1.1.42). Catalysed by isocitrate dehydrogenase: H7A72_11885.
Oxalosuccinate <=> 2-Oxoglutarate. Oxalosuccinate <=> 2-Oxoglutarate + CO2 (R00268, EC 1.1.1.42). Catalysed by isocitrate dehydrogenase: H7A72_11885.
2-Oxoglutarate <=> L-Glutamate. L-Glutamate + NADP+ + H2O <=> 2-Oxoglutarate + Ammonia + NADPH + H+ (R00248, EC 1.4.1.13, 1.4.1.3, 1.4.1.4). Catalysed by glutamate dehydrogenase (NAD(P)+): H7A72_15530; glutamate dehydrogenase (NADP+): gdhA (H7A72_00860); glutamate synthase (NADPH) large chain: gltB (H7A72_08710); glutamate synthase (NADPH) small chain: H7A72_08705.
5-Oxopentanoate <=> Glutarate. 5-Oxopentanoate + NAD+ + H2O <=> Glutarate + NADH + H+ (R02401, EC 1.2.1.20). Catalysed by succinate-semialdehyde dehydrogenase / glutarate-semialdehyde dehydrogenase: H7A72_05125, H7A72_06415, H7A72_12255.
Glutaryl-CoA <=> Crotonoyl-CoA. Glutaryl-CoA + Electron-transferring flavoprotein <=> Crotonoyl-CoA + Reduced electron-transferring flavoprotein + CO2 (R02488, EC 1.3.8.6). Catalysed by glutaryl-CoA dehydrogenase: H7A72_13070.
L-Lysine <=> D-Lysine (R00460, EC 5.1.1.10). Catalysed by amino-acid racemase: H7A72_12310.
Glycine <=> L-Serine. 5,10-Methylenetetrahydrofolate + Glycine + H2O <=> Tetrahydrofolate + L-Serine (R00945, EC 2.1.2.1). Catalysed by glycine hydroxymethyltransferase: H7A72_04180.
D-Glycerate <=> 2-Phospho-D-glycerate. D-Glycerate + ATP <=> 2-Phospho-D-glycerate + ADP (R08572, EC 2.7.1.165). Catalysed by glycerate 2-kinase: H7A72_06590.
2-Phospho-D-glycerate <=> Phosphoenolpyruvate. 2-Phospho-D-glycerate <=> Phosphoenolpyruvate + H2O (R00658, EC 4.2.1.11). Catalysed by enolase 1/2/3: eno (H7A72_12620).
trans-Cinnamate <=> cis-3-(3-Carboxyethenyl)-3,5-cyclohexadiene-1,2-diol. trans-Cinnamate + Oxygen + NADH + H+ <=> cis-3-(3-Carboxyethenyl)-3,5-cyclohexadiene-1,2-diol + NAD+ (R06783, EC 1.14.12.19). Catalysed by 3-phenylpropionate/trans-cinnamate dioxygenase ferredoxin reductase component: H7A72_16190; 3-phenylpropionate/trans-cinnamate dioxygenase ferredoxin component: H7A72_08370.
2-(1,2-Epoxy-1,2-dihydrophenyl)acetyl-CoA <=> 2-Oxepin-2(3H)-ylideneacetyl-CoA (R09837, EC 5.3.3.18). Catalysed by 2-(1,2-epoxy-1,2-dihydrophenyl)acetyl-CoA isomerase: H7A72_00620, H7A72_01380, H7A72_02555.
3-Oxo-5,6-dehydrosuberyl-CoA <=> 5-Carboxy-2-pentenoyl-CoA. 3-Oxo-5,6-dehydrosuberyl-CoA + CoA <=> 5-Carboxy-2-pentenoyl-CoA + Acetyl-CoA (R09839, EC 2.3.1.223). Catalysed by 2-(1,2-epoxy-1,2-dihydrophenyl)acetyl-CoA isomerase: H7A72_00620, H7A72_01380, H7A72_02555.
5-Carboxy-2-pentenoyl-CoA <=> (3S)-3-Hydroxyadipyl-CoA. 5-Carboxy-2-pentenoyl-CoA + H2O <=> (3S)-3-Hydroxyadipyl-CoA (R06942, EC 4.2.1.17). Catalysed by enoyl-CoA hydratase: H7A72_04400; 3-hydroxyacyl-CoA dehydrogenase / enoyl-CoA hydratase / 3-hydroxybutyryl-CoA epimerase: H7A72_00325.
(3S)-3-Hydroxyadipyl-CoA <=> 3-Oxoadipyl-CoA. (3S)-3-Hydroxyadipyl-CoA + NAD+ <=> 3-Oxoadipyl-CoA + NADH + H+ (R06941, EC 1.1.1.157, 1.1.1.35). Catalysed by 3-hydroxybutyryl-CoA dehydrogenase: H7A72_04285, H7A72_11500; 3-hydroxyacyl-CoA dehydrogenase / enoyl-CoA hydratase / 3-hydroxybutyryl-CoA epimerase: H7A72_00325.
3-Oxoadipyl-CoA <=> Succinyl-CoA. Succinyl-CoA + Acetyl-CoA <=> CoA + 3-Oxoadipyl-CoA (R00829, EC 2.3.1.16). Catalysed by acetyl-CoA acyltransferase: H7A72_07000.
Acetate <=> Acetyl-CoA. ATP + Acetate + CoA <=> AMP + Diphosphate + Acetyl-CoA (R00235, EC 6.2.1.1). Catalysed by acetyl-CoA synthetase: acs (H7A72_13505).
10-Formyltetrahydrofolate <=> 5,10-Methenyltetrahydrofolate. 5,10-Methenyltetrahydrofolate + H2O <=> 10-Formyltetrahydrofolate + H+ (R01655, EC 3.5.4.9). Catalysed by methylenetetrahydrofolate dehydrogenase (NADP+) / methenyltetrahydrofolate cyclohydrolase: H7A72_12030.
5,10-Methenyltetrahydrofolate <=> 5,10-Methylenetetrahydrofolate. 5,10-Methylenetetrahydrofolate + NADP+ <=> 5,10-Methenyltetrahydrofolate + NADPH (R01220, EC 1.5.1.5). Catalysed by methylenetetrahydrofolate dehydrogenase (NADP+) / methenyltetrahydrofolate cyclohydrolase: H7A72_12030.
(2S)-Lactyl-2-diphospho-5'-guanosine + 7,8-Didemethyl-8-hydroxy-5-deazariboflavin <=> Coenzyme F420-0. 7,8-Didemethyl-8-hydroxy-5-deazariboflavin + (2S)-Lactyl-2-diphospho-5'-guanosine <=> Coenzyme F420-0 + GMP (R09398, EC 2.7.8.28). Catalysed by LPPG:FO 2-phospho-L-lactate transferase: H7A72_11415.
Maleic acid <=> Fumarate (R01087, EC 5.2.1.1). Catalysed by maleate isomerase: H7A72_15515.
(2R)-3-Sulfolactate <=> 3-Sulfopyruvate. (2R)-3-Sulfolactate + NAD+ <=> 3-Sulfopyruvate + NADH + H+ (R07136, EC 1.1.1.37). Catalysed by malate dehydrogenase: H7A72_12015.
3-Oxopropanoate <=> Acetyl-CoA. 3-Oxopropanoate + CoA + NAD+ <=> Acetyl-CoA + CO2 + NADH + H+ (R00705, EC 1.2.1.18, 1.2.1.27). Catalysed by malonate-semialdehyde dehydrogenase (acetylating) / methylmalonate-semialdehyde dehydrogenase: H7A72_16205.
3-Oxopropanoate <=> Acetyl-CoA. 3-Oxopropanoate + CoA + NADP+ <=> Acetyl-CoA + CO2 + NADPH + H+ (R00706, EC 1.2.1.18). Catalysed by malonate-semialdehyde dehydrogenase (acetylating) / methylmalonate-semialdehyde dehydrogenase: H7A72_16205.
2-Oxo-2,3-dihydrofuran-5-acetate <=> 3-Oxoadipate. 2-Oxo-2,3-dihydrofuran-5-acetate + H2O <=> 3-Oxoadipate (R02991, EC 3.1.1.24). Catalysed by 3-oxoadipate enol-lactonase: H7A72_03220.
Benzene <=> Phenol. Benzene + Oxygen + NADH + H+ <=> Phenol + NAD+ + H2O (R10042, EC 1.14.13.244). Catalysed by phenol/toluene 2-monooxygenase (NADH) P3/A3: H7A72_00070; phenol/toluene 2-monooxygenase (NADH) P1/A1: H7A72_00060; phenol/toluene 2-monooxygenase (NADH) P2/A2: H7A72_00065; phenol/toluene 2-monooxygenase (NADH) P5/A5: H7A72_00080.
Phenol <=> Catechol. Phenol + Oxygen + NADH + H+ <=> Catechol + NAD+ + H2O (R10043, EC 1.14.13.244). Catalysed by phenol/toluene 2-monooxygenase (NADH) P3/A3: H7A72_00070; phenol/toluene 2-monooxygenase (NADH) P1/A1: H7A72_00060; phenol/toluene 2-monooxygenase (NADH) P2/A2: H7A72_00065; phenol/toluene 2-monooxygenase (NADH) P5/A5: H7A72_00080.
Acetaldehyde <=> Acetate. Acetaldehyde + NADP+ + H2O <=> Acetate + NADPH + H+ (R00711, EC 1.2.1.-). Catalysed by aldehyde dehydrogenase: H7A72_14620.
Glycolate <=> Glyoxylate. Glycolate + Oxygen <=> Glyoxylate + Hydrogen peroxide (R00475, EC 1.1.3.15). Catalysed by glycolate dehydrogenase FAD-linked subunit: H7A72_12955.
Glycolate <=> Glyoxylate. Glycolate + Acceptor <=> Glyoxylate + Reduced acceptor (R00476, EC 1.1.99.14). Catalysed by glycolate dehydrogenase FAD-linked subunit: H7A72_12955.
Succinate <=> Succinyl-CoA. Succinyl-CoA + Acetate <=> Acetyl-CoA + Succinate (R10343, EC 2.8.3.18). Catalysed by succinyl-CoA:acetate CoA-transferase: H7A72_06435.
Fumarate + Acetoacetate <=> 4-Fumarylacetoacetate. Acetoacetate + Fumarate <=> 4-Fumarylacetoacetate + H2O (R01364, EC 3.7.1.2). Catalysed by fumarylacetoacetase: fahA (H7A72_05950).
Pyruvate <=> Phosphoenolpyruvate. ATP + Pyruvate <=> ADP + Phosphoenolpyruvate (R00200, EC 2.7.1.40). Catalysed by pyruvate kinase: pyk (H7A72_08700).
Enolpyruvoyl-2-diphospho-5'-guanosine + 7,8-Didemethyl-8-hydroxy-5-deazariboflavin <=> Dehydro coenzyme F420-0. Enolpyruvoyl-2-diphospho-5'-guanosine + 7,8-Didemethyl-8-hydroxy-5-deazariboflavin <=> GMP + Dehydro coenzyme F420-0 (R12648, EC 2.7.8.28). Catalysed by LPPG:FO 2-phospho-L-lactate transferase: H7A72_11415.
Pyruvate <=> Acetyl-CoA. Pyruvate + CoA + NAD+ <=> Acetyl-CoA + CO2 + NADH + H+ (R00209, EC 1.2.1.104). Catalysed by pyruvate dehydrogenase E1 component: aceE (H7A72_09395); dihydrolipoyl dehydrogenase: lpdA (H7A72_06520), lpdA (H7A72_10305); pyruvate dehydrogenase E2 component (dihydrolipoyllysine-residue acetyltransferase): sucB (H7A72_06510).
Succinate semialdehyde <=> Succinate. Succinate semialdehyde + NAD+ + H2O <=> Succinate + NADH + H+ (R00713, EC 1.2.1.16). Catalysed by succinate-semialdehyde dehydrogenase / glutarate-semialdehyde dehydrogenase: H7A72_05125, H7A72_06415, H7A72_12255.
